Tyrosine metabolism in Natronococcus occultus SP4
Subsystem of Path2Models BMID000000142326, a genome-scale metabolic model of Natronococcus occultus SP4. It holds 15 reactions and 12 genes.
The model assigns no subsystems; reactions are grouped by the KEGG pathway of their KEGG reaction, so a group may be only a fragment of its pathway. Arrows are two-way because the pipeline did not curate directions.

1. Succinate-semialdehyde:NADP+ oxidoreductase (MNXR4910_i), EC 1.2.1.16, 1.2.1.79
   2 H(+) + succinate(2-) + NADPH <-> 4-oxobutanoate + H2O + NADP(+)  (intracellular)
   Genes: NATOC_RS10800 [Natoc_2255] or NATOC_RS19025 [Natoc_3980]

2. Succinate-semialdehyde:NAD+ oxidoreductase (MNXR4909_i), EC 1.2.1.16, 1.2.1.24
   2 H(+) + NADH(2-) + succinate(2-) <-> 4-oxobutanoate + H2O + NAD(+)  (intracellular)
   Genes: NATOC_RS10800 [Natoc_2255] or NATOC_RS19025 [Natoc_3980]

3. 3,4-dihydroxyphenylethyleneglycol:NAD+ oxidoreductase (MNXR111_i), EC 1.1.1.1
   3,4-dihydroxyphenylethyleneglycol + NAD(+) <-> H(+) + NADH(2-) + 3,4-dihydroxymandelaldehyde  (intracellular)
   Genes: NATOC_RS19295 [Natoc_4036]

4. 4-[(1R)-2-Amino-1-hydroxyethyl]-1,2-benzenediol:oxygen oxidoreductase(deaminating)(flavin-containing) (MNXR54918_i), EC 1.4.3.4
   H(+) + H2O + dioxygen + noradrenaline <-> H(+) + NH4(+) + 3,4-dihydroxymandelaldehyde + hydrogen peroxide  (intracellular)
   Genes: NATOC_RS02780 [Natoc_0578]

5. 4-[(1R)-1-Hydroxy-2-(methylamino)ethyl]-1,2-benzenediol:oxygen oxidoreductase(deaminating)(flavin-containing) (MNXR54917_i), EC 1.4.3.4
   H2O + R-adrenaline + dioxygen <-> 3,4-dihydroxymandelaldehyde + hydrogen peroxide + methylammonium  (intracellular)
   Genes: NATOC_RS02780 [Natoc_0578]

6. L-Metanephrine:oxygen oxidoreductase (deaminating) (flavin-containing) (MNXR56292_i), EC 1.4.3.4
   H(+) + H2O + dioxygen + Metanephrine <-> H(+) + 3-methoxy-4-hydroxyphenylglycolaldehyde + hydrogen peroxide + methylammonium  (intracellular)
   Genes: NATOC_RS02780 [Natoc_0578]

7. L-Normetanephrine:oxygen oxidoreductase (deaminating) (copper-containing) (MNXR55694_i), EC 1.4.3.4
   H2O + dioxygen + L-Normetanephrine <-> NH4(+) + 3-methoxy-4-hydroxyphenylglycolaldehyde + hydrogen peroxide  (intracellular)
   Genes: NATOC_RS02780 [Natoc_0578]

8. 4-(2-Aminoethyl)-1,2-benzenediol:oxygen oxidoreductase(deaminating)(flavin-containing) (MNXR222_i), EC 1.4.3.21, 1.4.3.4, 1.4.3.6, 1.4.9.2
   H2O + dopamine + dioxygen <-> 3,4-dihydroxyphenylacetaldehyde + NH4(+) + hydrogen peroxide  (intracellular)
   Genes: NATOC_RS02780 [Natoc_0578] or NATOC_RS02860 [Natoc_0595] or NATOC_RS05755 [Natoc_1202] or NATOC_RS05795 [Natoc_1215]

9. 3-Methoxytyramine:oxygen oxidoreductase (deaminating) (copper-containing) (MNXR179_i), EC 1.4.3.4
   H2O + 3-methoxytyramine + dioxygen <-> NH4(+) + hydrogen peroxide + (4-hydroxy-3-methoxyphenyl)acetaldehyde  (intracellular)
   Genes: NATOC_RS02780 [Natoc_0578]

10. Tyramine:oxygen oxidoreductase(deaminating)(flavin-containing) (MNXR5174_i), EC 1.4.3.21, 1.4.3.22, 1.4.3.4, 1.4.3.6, 1.4.9.2
   H2O + dioxygen + tyramine <-> NH4(+) + hydrogen peroxide + (4-hydroxyphenyl)acetaldehyde  (intracellular)
   Genes: NATOC_RS02780 [Natoc_0578] or NATOC_RS02860 [Natoc_0595] or NATOC_RS05755 [Natoc_1202] or NATOC_RS05795 [Natoc_1215]

11. L-Tyrosine:oxygen oxidoreductase (deaminating) (MNXR14134_i), EC 1.4.3.2
   H(+) + H2O + dioxygen + L-tyrosine zwitterion <-> H(+) + NH4(+) + 3-(4-hydroxyphenyl)pyruvate + hydrogen peroxide  (intracellular)
   Genes: NATOC_RS04790 [Natoc_0994] or hisC [Natoc_3603] or NATOC_RS17485 [Natoc_3660] or NATOC_RS20165 [Natoc_4216]

12. L-tyrosine:2-oxoglutarate aminotransferase (MNXR32524_i), EC 2.6.1.1, 2.6.1.5, 2.6.1.57, 2.6.1.9
   2-oxoglutarate + L-tyrosine zwitterion <-> 3-(4-hydroxyphenyl)pyruvate + L-glutamate  (intracellular)
   Genes: NATOC_RS04790 [Natoc_0994] or NATOC_RS17485 [Natoc_3660] or NATOC_RS20165 [Natoc_4216] or hisC [Natoc_3603]

13. L-tyrosine:pyruvate aminotransferase (MNXR18726_i), EC 2.6.1.58
   pyruvate + L-tyrosine zwitterion <-> 3-(4-hydroxyphenyl)pyruvate + L-alanine zwitterion  (intracellular)
   Genes: NATOC_RS04790 [Natoc_0994] or hisC [Natoc_3603] or NATOC_RS17485 [Natoc_3660] or NATOC_RS20165 [Natoc_4216]

14. 3,4-Dihydroxy-L-phenylalanine carboxy-lyase (MNXR159_i), EC 4.1.1.25, 4.1.1.28
   H(+) + L-dopa zwitterion <-> CO(2) + dopamine  (intracellular)
   Genes: mfnA [Natoc_0610]

15. L-tyrosine carboxy-lyase (tyramine-forming) (MNXR5171_i), EC 4.1.1.25, 4.1.1.28
   H(+) + L-tyrosine zwitterion <-> CO(2) + tyramine  (intracellular)
   Genes: mfnA [Natoc_0610]

Genes: NATOC_RS10800, NATOC_RS19025, NATOC_RS02780, NATOC_RS19295, NATOC_RS02860, NATOC_RS05755, NATOC_RS05795, mfnA, NATOC_RS04790, NATOC_RS17485, NATOC_RS20165, hisC